A KEGG organism pathway
Organism: Metabacillus hrfriensis (Prokaryotes > Bacteria > Bacilli > Metabacillus)
The steps and any description are KEGG's general ones. This genome's genes are matched to them by orthology.
Only part of this genome's gene assignments is listed here.

Reactions:
- 4-Hydroxyphenylacetate => 3,4-Dihydroxyphenylacetate. 4-Hydroxyphenylacetate + Oxygen + NADH + H+ <=> 3,4-Dihydroxyphenylacetate + NAD+ + H2O (R02698, EC 1.14.14.9). Catalysed by 4-hydroxyphenylacetate 3-monooxygenase: hpaB (QLQ22_21390).

The pathway described above: Degradation of aromatic compounds - Metabacillus hrfriensis
KEGG pathway mhrf01220
Class: Pathway map

Microorganisms are known to be capable of degrading diverse chemical substances including man-made chemicals in the environment that are mostly aromatic compounds. This diagram illustrates combination patterns of reaction modules for biodegradation of aromatic compounds, consisting of three main types of ring dihydroxylation modules, followed by meta- or ortho-cleavage modules, together with an optional preprocessing module for converting methyl group to carboxyl group on the aromatic ring.
